Pantothenate and CoA Biosynthesis in Helicobacter pylori 26695
Subsystem of iIT341 (SBRG/bigg_models), a genome-scale metabolic model of Helicobacter pylori 26695. It holds 11 reactions and 6 genes.

reaction | equation | compartment | EC | gene rule | PMID
ACPS: Acyl Carrier Protein Synthase | H2O + CoA -> 2 H+ + Adenosine 3',5'-bisphosphate + Pantetheine 4'-phosphate | cytosol | 3, 3.6.1.- | HP0808 | -
PTPATi: Pantetheine-phosphate adenylyltransferase | H+ + ATP + Pantetheine 4'-phosphate -> Diphosphate + Dephospho-CoA | cytosol | 2.7.7.3 | HP1475 | -
DPCOAK: Dephospho-CoA kinase | Dephospho-CoA + ATP -> CoA + H+ + ADP | cytosol | 2.7.1.24 | HP0831 | -
BPNT: 3',5'-bisphosphate nucleotidase | Adenosine 3',5'-bisphosphate + H2O -> Phosphate + AMP | cytosol | 3.1.3.7, 3.1.3.97 | - | -
ASP1DC: Aspartate 1-decarboxylase | H+ + L-Aspartate -> CO2 + beta-Alanine | cytosol | 4.1.1.11, 4.1.1.15 | HP0034 | -
PANTS: Pantothenate synthase | beta-Alanine + ATP + (R)-Pantoate -> H+ + (R)-Pantothenate + AMP + Diphosphate | cytosol | 6.3.2.1 | HP0006 | -
PNTK: Pantothenate kinase | ATP + (R)-Pantothenate -> H+ + ADP + D-4'-Phosphopantothenate | cytosol | 2.7.1.33 | - | -
PPNCL2: Phosphopantothenate-cysteine ligase | L-Cysteine + D-4'-Phosphopantothenate + CTP -> CMP + H+ + N-((R)-4-Phosphopantothenoyl)-L-cysteine + Diphosphate | cytosol | 6.3.2.5 | - | -
PPCDC: Phosphopantothenoylcysteine decarboxylase | N-((R)-4-Phosphopantothenoyl)-L-cysteine + H+ -> Pantetheine 4'-phosphate + CO2 | cytosol | 4.1.1.36 | - | -
MOHMT: 3-methyl-2-oxobutanoate hydroxymethyltransferase | 5,10-Methylenetetrahydrofolate + 3-Methyl-2-oxobutanoate + H2O -> 2-Dehydropantoate + 5,6,7,8-Tetrahydrofolate | cytosol | 2.1.2.11 | HP1058 | -
DPR: 2-dehydropantoate 2-reductase | 2-Dehydropantoate + H+ + NADPH -> NADP+ + (R)-Pantoate | cytosol | 1.1.1.169 | - | -